Biosynthesis of amino acids - Sciurus vulgaris (Eurasian red squirrel)
KEGG pathway svul01230
Organism: Sciurus vulgaris (Eurasian red squirrel)
Projected from a reference pathway through KEGG orthologs, so not all of it need apply to this organism.
Only part of this genome's gene assignments is listed here.
Class: Pathway map

This map presents a modular architecture of the biosynthesis pathways of twenty amino acids, which may be viewed as consisting of the core part and its extensions. The core part is the KEGG module for conversion of three-carbon compounds from glyceraldehyde-3P to pyruvate, together with the pathways around serine and glycine. This KEGG module is the most conserved one in the KEGG MODULE database and is found in almost all the completely sequenced genomes. The extensions are the pathways containing the reaction modules RM001, RM033, RM032, and RM002 for biosynthesis of branched-chain amino acids (left) and basic amino acids (bottom), and the pathways for biosynthesis of histidine and aromatic amino acids (top right). It is interesting to note that the so-called essential amino acids that cannot be synthesized in human and other organisms generally appear in these extensions. Furthermore, the bottom extension of basic amino acids appears to be most divergent containing multiple pathways for lysine biosynthesis and multiple gene sets for arginine biosynthesis.

## Citrate cycle, first carbon oxidation, oxaloacetate => 2-oxoglutarate (module M00010, complete in this genome)
(1) Oxaloacetate + Acetyl-CoA => Citrate. Reaction R00351.
(2) Citrate => Isocitrate. Citrate <=> cis-Aconitate + H2O (R01325, EC 4.2.1.3). Catalysed by aconitate hydratase: ACO1 (306644975), ACO2 (306661892). Then: Isocitrate <=> cis-Aconitate + H2O (R01900, EC 4.2.1.3). Catalysed by aconitate hydratase: ACO1, ACO2. Alternatively: Citrate <=> Isocitrate (R01324, EC 4.2.1.3). Catalysed by aconitate hydratase: ACO1, ACO2.
(3) Isocitrate => 2-Oxoglutarate. Isocitrate + NADP+ <=> Oxalosuccinate + NADPH + H+ (R01899, EC 1.1.1.42). Catalysed by isocitrate dehydrogenase: IDH2 (306652807), IDH1 (306657296). Then: Oxalosuccinate <=> 2-Oxoglutarate + CO2 (R00268, EC 1.1.1.42). Catalysed by isocitrate dehydrogenase: IDH2, IDH1. Alternatively: Isocitrate + NADP+ <=> 2-Oxoglutarate + CO2 + NADPH + H+ (R00267, EC 1.1.1.42). Catalysed by isocitrate dehydrogenase: IDH2, IDH1. Alternatively: Isocitrate + NAD+ <=> 2-Oxoglutarate + CO2 + NADH + H+ (R00709, EC 1.1.1.41). Catalysed by isocitrate dehydrogenase (NAD+): ACX6B4_003202 (306640770), IDH3G (306651434), IDH3B (306653752), IDH3A (306655110), ACX6B4_026131 (306663699).

## Glycolysis, core module involving three-carbon compounds (module M00002, partly present)
(1) Glycerone phosphate <=> D-Glyceraldehyde 3-phosphate. D-Glyceraldehyde 3-phosphate <=> Glycerone phosphate (R01015, EC 5.3.1.1). Catalysed by triosephosphate isomerase (TIM): TPI1 (306662907).
(2) D-Glyceraldehyde 3-phosphate <=> 3-Phospho-D-glyceroyl phosphate. D-Glyceraldehyde 3-phosphate + Orthophosphate + NAD+ <=> 3-Phospho-D-glyceroyl phosphate + NADH + H+ (R01061, EC 1.2.1.12). Catalysed by glyceraldehyde 3-phosphate dehydrogenase (phosphorylating): ACX6B4_022024 (306659592), GAPDH (306661831).
(3) 3-Phospho-D-glyceroyl phosphate <=> 3-Phospho-D-glycerate. Reaction R01512.
(4) 3-Phospho-D-glycerate <=> 2-Phospho-D-glycerate. 2-Phospho-D-glycerate <=> 3-Phospho-D-glycerate (R01518, EC 5.4.2.11). Catalysed by 2,3-bisphosphoglycerate-dependent phosphoglycerate mutase: PGAM1 (306659958), PGAM2 (306667893).
(5) 2-Phospho-D-glycerate <=> Phosphoenolpyruvate. Reaction R00658.
(6) Phosphoenolpyruvate => Pyruvate. ATP + Pyruvate <=> ADP + Phosphoenolpyruvate (R00200, EC 2.7.1.40). Catalysed by pyruvate kinase: PKM (306650650); pyruvate kinase isozymes R/L: PKLR (306660420).

## Serine biosynthesis, glycerate-3P => serine (module M00020, partly present)
(1) 3-Phospho-D-glycerate <=> 3-Phosphonooxypyruvate. 3-Phospho-D-glycerate + NAD+ <=> 3-Phosphonooxypyruvate + NADH + H+ (R01513, EC 1.1.1.95). Catalysed by D-3-phosphoglycerate dehydrogenase / 2-oxoglutarate reductase: PHGDH (306637848).
(2) 3-Phosphonooxypyruvate <=> O-Phospho-L-serine. Reaction R04173.
(3) O-Phospho-L-serine => L-Serine. O-Phospho-L-serine + H2O <=> L-Serine + Orthophosphate (R00582, EC 3.1.3.3). Catalysed by phosphoserine phosphatase: PSPH (306649343).

## Proline biosynthesis, glutamate => proline (module M00015, partly present)
(1) L-Glutamate => L-Glutamyl 5-phosphate. ATP + L-Glutamate <=> ADP + L-Glutamyl 5-phosphate (R00239, EC 2.7.2.11). Catalysed by delta-1-pyrroline-5-carboxylate synthetase: ALDH18A1 (306658763).
(2) L-Glutamyl 5-phosphate => L-Glutamate 5-semialdehyde. L-Glutamate 5-semialdehyde + Orthophosphate + NADP+ <=> L-Glutamyl 5-phosphate + NADPH + H+ (R03313, EC 1.2.1.41). Catalysed by delta-1-pyrroline-5-carboxylate synthetase: ALDH18A1.
(3) L-Glutamate 5-semialdehyde => (S)-1-Pyrroline-5-carboxylate. L-Glutamate 5-semialdehyde <=> (S)-1-Pyrroline-5-carboxylate + H2O (R03314). Non-enzymatic.
(4) (S)-1-Pyrroline-5-carboxylate => L-Proline. Reaction R01251.

## Arginine biosynthesis, ornithine => arginine (module M00844, partly present)
(1) Carbamoyl phosphate + L-Ornithine => L-Citrulline. Reaction R01398.
(2) L-Citrulline + L-Aspartate => N-(L-Arginino)succinate. ATP + L-Citrulline + L-Aspartate <=> AMP + Diphosphate + N-(L-Arginino)succinate (R01954, EC 6.3.4.5). Catalysed by argininosuccinate synthase: ASS1 (306644634).
(3) N-(L-Arginino)succinate => L-Arginine + Fumarate. N-(L-Arginino)succinate <=> Fumarate + L-Arginine (R01086, EC 4.3.2.1). Catalysed by argininosuccinate lyase: ASL (306649335).

## Further reactions
  L-Glutamate => N-Acetyl-L-glutamate. Acetyl-CoA + L-Glutamate <=> CoA + N-Acetyl-L-glutamate (R00259, EC 2.3.1.1). Catalysed by N-acetylglutamate synthase: NAGS (306658045).
  L-Methionine => S-Adenosyl-L-methionine. Orthophosphate + Diphosphate + S-Adenosyl-L-methionine <=> ATP + L-Methionine + H2O (R00177, EC 2.5.1.6). Catalysed by S-adenosylmethionine synthetase: MAT2A (306644384), MAT1A (306658787), ACX6B4_026288 (306663856), MAT2B (306664838).
  N-Acetylornithine => L-Ornithine. N-Acetylornithine + H2O <=> Acetate + L-Ornithine (R00669, EC 3.5.1.14). Catalysed by aminoacylase: ACX6B4_033243 (306670811).
  D-Ribulose 5-phosphate <=> D-Ribose 5-phosphate. D-Ribose 5-phosphate <=> D-Ribulose 5-phosphate (R01056, EC 5.3.1.6). Catalysed by ribose 5-phosphate isomerase A: RPIA (306643749).
  D-Fructose 6-phosphate <=> D-Fructose 1,6-bisphosphate. ATP + D-Fructose 6-phosphate <=> ADP + D-Fructose 1,6-bisphosphate (R00756, EC 2.7.1.11). Catalysed by 6-phosphofructokinase 1: ACX6B4_000316 (306637884), PFKP (306641801), PFKM (306661630).
  D-Fructose 1,6-bisphosphate <=> D-Glyceraldehyde 3-phosphate. D-Fructose 1,6-bisphosphate <=> Glycerone phosphate + D-Glyceraldehyde 3-phosphate (R01068, EC 4.1.2.13). Catalysed by fructose-bisphosphate aldolase, class I: ALDOB (306645001), ALDOA (306649952), ALDOC (306658244).
  Phenylpyruvate => L-Phenylalanine. L-Phenylalanine + 2-Oxoglutarate <=> Phenylpyruvate + L-Glutamate (R00694, EC 2.6.1.1). Catalysed by aspartate aminotransferase, mitochondrial: GOT2 (306647535).
  3-(4-Hydroxyphenyl)pyruvate => L-Tyrosine. L-Tyrosine + 2-Oxoglutarate <=> 3-(4-Hydroxyphenyl)pyruvate + L-Glutamate (R00734, EC 2.6.1.1). Catalysed by aspartate aminotransferase, mitochondrial: GOT2.
  L-Serine + L-Homocysteine => L-Cystathionine. L-Serine + L-Homocysteine <=> L-Cystathionine + H2O (R01290, EC 4.2.1.22). Catalysed by cystathionine beta-synthase: CBS (306637846).
  D-Ribose 5-phosphate => 5-Phospho-alpha-D-ribose 1-diphosphate. ATP + D-Ribose 5-phosphate <=> AMP + 5-Phospho-alpha-D-ribose 1-diphosphate (R01049, EC 2.7.6.1). Catalysed by ribose-phosphate pyrophosphokinase: PRPS2 (306651679), PRPS1 (306651693), PRPS1L1 (306668333), ACX6B4_031225 (306668793).
  Pyruvate => Oxaloacetate. ATP + Pyruvate + HCO3- <=> ADP + Orthophosphate + Oxaloacetate (R00344, EC 6.4.1.1). Catalysed by pyruvate carboxylase: PC (306640786).
  L-Aspartate <=> Oxaloacetate. L-Aspartate + 2-Oxoglutarate <=> Oxaloacetate + L-Glutamate (R00355, EC 2.6.1.1). Catalysed by aspartate aminotransferase, mitochondrial: GOT2.
  L-Aspartate => L-Asparagine. ATP + L-Aspartate + L-Glutamine + H2O <=> AMP + Diphosphate + L-Asparagine + L-Glutamate (R00578, EC 6.3.5.4). Catalysed by asparagine synthase (glutamine-hydrolysing): ASNS (306668730).
  L-Threonine <=> Glycine. L-Threonine <=> Glycine + Acetaldehyde (R00751, EC 4.1.2.48). Catalysed by threonine aldolase: ACX6B4_020041 (306657609).

## Modules complete in this genome
  Citrate cycle, first carbon oxidation, oxaloacetate => 2-oxoglutarate (M00010)
  PRPP biosynthesis, ribose-5P => PRPP (M00005)
  Pentose phosphate pathway, non-oxidative phase, fructose-6P => ribose-5P (M00007)
